Pseudomonas putida GB-1 SEED model (ModelSEED/ProjectNotebooks): genome-scale metabolic model of Pseudomonas putida
File Pseudomonas putida GB-1.xml in the GitHub repository ModelSEED/ProjectNotebooks.

The model has 1447 reactions, 1377 metabolites and 1158 genes. Metabolites by compartment: cytosol 1128, extracellular 249.

Subsystems (reactions, genes):
- Reactions with no subsystem: 677, 596
- Exchange and demand reactions: 125, 0
- Fatty Acid Biosynthesis FASII: 34, 21
- Purine conversions: 31, 18
- Coenzyme B12 biosynthesis: 27, 17
- pyrimidine conversions: 24, 16
- Folate Biosynthesis: 19, 17
- Methionine Biosynthesis: 18, 22
- TCA Cycle: 15, 25
- Branched-Chain Amino Acid Biosynthesis: 15, 12
- KDO2-Lipid A biosynthesis: 13, 14
- De Novo Purine Biosynthesis: 12, 12
- Heme and Siroheme Biosynthesis: 12, 11
- Aromatic amino acid degradation: 11, 11
- Lysine degradation: 11, 10
- Leucine Degradation and HMG-CoA Metabolism: 11, 15
- Pyridoxin (Vitamin B6) Biosynthesis: 10, 7
- Arginine Biosynthesis: 9, 12
- Arginine and Ornithine Degradation: 9, 11
- Isoleucine degradation: 9, 19
- Mevalonate Branch of Isoprenoid Biosynthesis: 9, 7
- NAD and NADP cofactor biosynthesis global: 9, 10
- Histidine Biosynthesis: 9, 10
- Valine degradation: 9, 17
- Tryptophan synthesis: 9, 8
- Formaldehyde assimilation: Ribulose monophosphate pathway: 9, 10
- Glutamine, Glutamate, Aspartate and Asparagine Biosynthesis: 9, 20
- Coenzyme A Biosynthesis: 9, 10
- Ubiquinone Biosynthesis: 8, 11
- Pterin biosynthesis: 8, 5
- Riboflavin, FMN and FAD metabolism: 8, 9
- n-Phenylalkanoic acid degradation: 8, 9
- Common Pathway For Synthesis of Aromatic Compounds (DAHP synthase to chorismate): 7, 14
- Glycerol and Glycerol-3-phosphate Uptake and Utilization: 7, 5
- Cobalamin synthesis: 7, 8
- Thiamin biosynthesis: 7, 7
- Lysine Biosynthesis DAP Pathway: 7, 12
- Proline, 4-hydroxyproline uptake and utilization: 6, 5
- Glycolysis and Gluconeogenesis: 6, 6
- Methylcitrate cycle: 6, 8
- Inorganic Sulfur Assimilation: 6, 7
- Polyamine Metabolism: 6, 7
- Pyruvate metabolism I: anaplerotic reactions, PEP: 6, 9
- Pyrimidine utilization: 6, 4
- Pentose phosphate pathway: 5, 6
- Proline Synthesis: 5, 4
- Glycolate, glyoxylate interconversions: 5, 4
- Histidine Degradation: 5, 7
- LOS core oligosaccharide biosynthesis: 5, 4
- Catechol branch of beta-ketoadipate pathway: 5, 9
- Phenylalanine and Tyrosine Branches from Chorismate: 5, 3
- MLST: 5, 5
- Protocatechuate branch of beta-ketoadipate pathway: 4, 7
- Sialic Acid Metabolism: 4, 4
- D-galactarate, D-glucarate and D-glycerate catabolism: 4, 4
- Pyruvate metabolism II: acetyl-CoA, acetogenesis from pyruvate: 4, 14
- dTDP-rhamnose synthesis: 4, 5
- Pyruvate Alanine Serine Interconversions: 4, 5
- Biotin biosynthesis: 4, 7
- Threonine and Homoserine Biosynthesis: 4, 6
- Acetyl-CoA fermentation to Butyrate: 3, 3
- Butanol Biosynthesis: 3, 10
- Lysine biosynthesis AAA pathway 2: 3, 1
- Inositol catabolism: 3, 3
- D-gluconate and ketogluconates metabolism: 3, 5
- Isoprenoid Biosynthesis: 3, 2
- Serine Biosynthesis: 3, 9
- Mannose Metabolism: 3, 3
- Deoxyribose and Deoxynucleoside Catabolism: 3, 2
- Glycine cleavage system: 3, 9
- Sucrose Metabolism: 3, 2
- Choline and Betaine Uptake and Betaine Biosynthesis: 3, 3
- Glycerolipid and Glycerophospholipid Metabolism in Bacteria: 3, 14
- Methionine Salvage: 2, 2
- Acetoin, butanediol metabolism: 2, 1
- Maltose and Maltodextrin Utilization: 2, 2
- Benzoate catabolism: 2, 2
- Methylglyoxal Metabolism: 2, 2
- Protection from Reactive Oxygen Species: 2, 6
- Glyoxylate bypass: 2, 2
- Respiratory dehydrogenases 1: 2, 3
- Fermentations: Mixed acid: 2, 4
- Alanine biosynthesis: 2, 3
- Quinate degradation: 2, 2
- D-ribose utilization: 2, 2
- Carotenoids: 2, 2
- One-carbon metabolism by tetrahydropterines: 2, 4
- Glutathione synthesis: 2, 2
- Threonine degradation: 1, 1
- CMP-N-acetylneuraminate Biosynthesis: 1, 2
- Trehalose Biosynthesis: 1, 1
- Methicillin resistance in Staphylococci: 1, 1
- Fructose utilization: 1, 1
- Protein Acetylation and Deacetylation in Bacteria: 1, 2
- Biphenyl Degradation: 1, 1
- Di-Inositol-Phosphate biosynthesis: 1, 1
- L-fucose utilization: 1, 1
- D-Galacturonate Utilization: 1, 1
- Calvin-Benson cycle: 1, 1
- Menaquinone and Phylloquinone Biosynthesis: 1, 1
- Lipid A-Ara4N pathway ( Polymyxin resistance ): 1, 1
- Glu-tRNA(Gln) transamidation: 1, 1
- Chorismate Synthesis: 1, 2
- tRNA modification Archaea Henri: 1, 2
- Teichoic and lipoteichoic acids biosynthesis: 1, 1
- Alginate metabolism: 1, 1
- Fermentations: Lactate: 1, 1
- Beta-Glucoside Metabolism: 1, 1
- N-linked Glycosylation in Bacteria: 1, 4
- Benzoate degradation: 1, 1
- Phenylalanine synthesis: 1, 1
- Siderophore enterobactin biosynthesis and ferric enterbactin transport: 1, 3
- Serine-glyoxylate cycle: 1, 2
- Propanediol utilization: 1, 1
- Formate dehydrogenase: 1, 7
- Ethanolamine utilization: 1, 2
- Entner-Doudoroff Pathway: 1, 2
- tRNA processing: 1, 8
- Terminal cytochrome C oxidases: 1, 11
- Transport of Nickel and Cobalt: 1, 3
- Glyoxylate Synthesis: 1, 1

Biomass reaction Biomass: 40 H2O + 40 ATP + 3.5966e-06 NAD + 3.21316e-06 NADP + 3.11643e-06 CoA + 1.35281e-05 PPi + 3.04081e-06 FAD + 9.67867e-06 Pyridoxal phosphate + 5.9673e-06 S-Adenosyl-L-methionine + 6.88137e-06 AMP + 4.329e-05 Mn2+ + 5.39898e-06 GDP + 3.663e-05 Zn2+ + 4.57875e-06 GTP + 7.39426e-06 CMP + 2.48016e-05 Sulfate + 4.96032e-06 CTP + 5.62873e-06 TPP + 3.77929e-05 Cu2+ + 5.95238e-05 Ca2+ + 5.37461e-06 Tetrahydrofolate + 5.93754e-06 CDP + 6.80272e-05 Cl- + 6.57722e-06 GMP + 4.03551e-05 Co2+ + 1.50789e-06 Calomide + 5.0551e-06 10-Formyltetrahydrofolate + 6.10501e-05 K+ + 6.33232e-06 Riboflavin + 9.92063e-05 Mg + 1.60875e-05 Spermidine + 5.20996e-06 5-Methyltetrahydrofolate + 6.76407e-05 Bactoprenyl diphosphate + 4.2517e-05 Fe2+ + 4.2517e-05 fe3 + 0.025 DNA + 0.05 mRNA + 0.5 Protein + 6.66933e-06 ACP + 3.39167e-06 2-Demethylmenaquinone 8 + 1.49844e-05 core oligosaccharide lipid A + 3.32535e-06 Menaquinone 8 + 1.11557e-05 phosphatidylethanolamine dioctadecanoyl + 1.0725e-05 Phosphatidylglycerol dioctadecanoyl + 3.27955e-06 Ubiquinone-8 + 3.15338e-05 Peptidoglycan polymer (n subunits) + 1.15902e-05 Diisoheptadecanoylphosphatidylethanolamine + 1.15902e-05 Dianteisoheptadecanoylphosphatidylethanolamine + 1.11259e-05 Diisoheptadecanoylphosphatidylglycerol + 1.11259e-05 Dianteisoheptadecanoylphosphatidylglycerol + 5.69995e-06 Stearoylcardiolipin (B. subtilis) + 5.92698e-06 Isoheptadecanoylcardiolipin (B. subtilis) + 5.92698e-06 Anteisoheptadecanoylcardiolipin (B. subtilis) => 40 ADP + 40 Phosphate + 40 H+ + 1.50789e-06 Dimethylbenzimidazole + 1.50789e-06 Cobinamide + Biomass + 6.66933e-06 apo-ACP + 3.15338e-05 Peptidoglycan polymer (n-1 subunits)